Purine catabolism in Escherichia coli DEC8A
Subsystem of AGORA2 Escherichia coli DEC8A, a genome-scale metabolic model of Escherichia coli DEC8A, version 2.01. It holds 17 reactions and 24 genes.

1. 5aizc decarboxylase (5AIZCDC), EC 4.1.1.21
   5-amino-1-(5-phospho-D-ribosyl)imidazole-4-carboxylate + H+ → 5-amino-1-(5-phospho-D-ribosyl)imidazole + CO2  (cytosol)
   Genes: (ECDEC8A_RS22565 and ECDEC8A_RS22560) or ECDEC8A_RS22565 or ECDEC8A_RS22560
   MetaNetX MNXR81638

2. 5-Hydroxyisourate amidohydrolase (5HISAH)
   5-Hydroxyisourate + H2O ⇌ 5-Hydroxy-2-oxo-4-ureido-2,5-dihydro-1H-imidazole-5-carboxylate + H+  (cytosol)
   Genes: ECDEC8A_RS19805 or WP_000126556.1

3. Adenosine Deaminase (ADA), EC 3.5.4.4
   Adenosine + H2O + H+ → Inosine + Ammonium  (cytosol)
   Genes: ECDEC8A_RS17045 or WP_000567490.1
   Rhea 24411; KEGG R01560; MetaNetX MNXR95432

4. Purine-Nucleoside Phosphorylase (Inosine) (PUNP5), EC 2.4.2.1, 2.4.2.15
   Inosine + phosphate ⇌ Hypoxanthine + alpha-D-Ribose 1-phosphate  (cytosol)
   Genes: ECDEC8A_RS25595 or ECDEC8A_RS12940 or (WP_000084573.1 or WP_000224877.1)
   Rhea 27649; KEGG R01863; MetaNetX MNXR103347

5. Purine-Nucleoside Phosphorylase (Deoxyinosine) (PUNP6), EC 2.4.2.1, 2.4.2.4
   Deoxyinosine + phosphate ⇌ 2-Deoxy-D-ribose 1-phosphate + Hypoxanthine  (cytosol)
   Genes: ECDEC8A_RS25595 or ECDEC8A_RS12940 or (WP_000084573.1 or WP_000224877.1)
   Rhea 27753; KEGG R02748; MetaNetX MNXR103348

6. Purine-Nucleoside Phosphorylase (Deoxyadenosine) (PUNP2), EC 2.4.2.1
   2-deoxyadenosine + phosphate ⇌ 2-Deoxy-D-ribose 1-phosphate + Adenine  (cytosol)
   Genes: ECDEC8A_RS25595 or ECDEC8A_RS12940 or (WP_000224877.1 or WP_000084573.1)
   Rhea 27745; KEGG R02557; MetaNetX MNXR103344

7. Purine-Nucleoside Phosphorylase (Deoxyguanosine) (PUNP4), EC 2.4.2.1, 2.4.2.4
   Deoxyguanosine + phosphate ⇌ 2-Deoxy-D-ribose 1-phosphate + Guanine  (cytosol)
   Genes: ECDEC8A_RS25595 or ECDEC8A_RS12940 or (WP_000084573.1 or WP_000224877.1)
   Rhea 27741; KEGG R01969; MetaNetX MNXR103346

8. Guanine Deaminase (GUAD), EC 3.5.4.3
   Guanine + H2O + H+ → Ammonium + Xanthine  (cytosol)
   Genes: (ECDEC8A_RS10645 or WP_001295158.1) or (WP_000567490.1 or ECDEC8A_RS17045)
   Rhea 14668; KEGG R01676; MetaNetX MNXR100464

9. Xanthine phosphoribosyltransferase, reversible (XPPTr), EC 2.4.2.22, 2.4.2.8
   Diphosphate + Xanthosine 5-phosphate ⇌ 5-Phospho-alpha-D-ribose 1-diphosphate + Xanthine  (cytosol)
   Genes: ECDEC8A_RS24915 or ECDEC8A_RS24055 or WP_001291990.1
   MetaNetX MNXR70076

10. Xanthine:NAD+ Oxidoreductase (r0502), EC 1.17.1.4
   H2O + NAD+ + Xanthine → H+ + NADH + Urate  (cytosol)
   Genes: ECDEC8A_RS10725 and ECDEC8A_RS10720 and ECDEC8A_RS10730
   MetaNetX MNXR5348

11. Purine-Nucleoside Phosphorylase (Guanosine) (PUNP3), EC 2.4.2.1, 2.4.2.15
   Guanosine + phosphate ⇌ Guanine + alpha-D-Ribose 1-phosphate  (cytosol)
   Genes: ECDEC8A_RS25595 or ECDEC8A_RS12940 or (WP_000224877.1 or WP_000084573.1)
   Rhea 13236; KEGG R02147; MetaNetX MNXR103345

12. Purine nucleoside:orthophosphate ribosyltransferase (PNSDOPRT)
   Nebularine + phosphate ⇌ Purine + alpha-D-Ribose 1-phosphate  (cytosol)
   Genes: WP_000084573.1 or WP_000224877.1

13. adenosine hydrolase (ADNUC), EC 3.2.2.8
   Adenosine + H2O → Adenine + D-ribose  (cytosol)
   Genes: ECDEC8A_RS25380 or ECDEC8A_RS14125
   MetaNetX MNXR68287

14. allantoinase (ALLTN), EC 3.5.2.5
   Allantoin + H2O → allantoate + H+  (cytosol)
   Genes: ECDEC8A_RS22615
   MetaNetX MNXR81659

15. 5-Nucleotidase (IMP) (NTD11), EC 3.1.3.5, 3.1.3.99
   H2O + IMP → Inosine + phosphate  (cytosol)
   Genes: ECDEC8A_RS22745
   Rhea 27721; KEGG R01126; MetaNetX MNXR102030

16. ureidoglycolate dehydrogenase (URDGLYCD), EC 1.1.1.154
   NAD+ + (-)-Ureidoglycolate → H+ + NADH + Oxalureate  (cytosol)
   Genes: (ECDEC8A_RS22590 or WP_000703909.1) or (ECDEC8A_RS22590 or WP_000703909.1)
   MetaNetX MNXR5296

17. (S)-urdglyc[c]:nad[c]P+ oxidoreductase (URDGLYCR), EC 1.1.1.154
   NADP+ + (-)-Ureidoglycolate ⇌ H+ + NADPH + Oxalureate  (cytosol)
   Genes: (WP_000703909.1 or ECDEC8A_RS22590) or (ECDEC8A_RS22590 or WP_000703909.1)
   MetaNetX MNXR6856

Genes: ECDEC8A_RS22565, ECDEC8A_RS22560, ECDEC8A_RS19805, WP_000126556.1, ECDEC8A_RS17045, WP_000567490.1, ECDEC8A_RS25380, ECDEC8A_RS14125, ECDEC8A_RS22615, ECDEC8A_RS10645, WP_001295158.1, ECDEC8A_RS22745, WP_000084573.1, WP_000224877.1, ECDEC8A_RS25595, ECDEC8A_RS12940, ECDEC8A_RS22590, WP_000703909.1, ECDEC8A_RS24915, ECDEC8A_RS24055, WP_001291990.1, ECDEC8A_RS10725, ECDEC8A_RS10720, ECDEC8A_RS10730